sergej_iAOP358 (behzadk/ParaGEM): Pentose phosphate pathway
Organism: an organism or community that the file does not name
14 reactions.
The model file names no subsystems; reactions are grouped by the subsystem or pathway that their identifiers have in BiGG, VMH, KEGG or MetaCyc, so a group may be only a fragment of its pathway.

1. 2-Deoxy-D-ribose 1-phosphate 1,5-phosphomutase (rxn01986), EC 5.4.2.7
   deoxyribose-1-phosphate <=> deoxyribose-5-phosphate  (cytosol)

2. 2-Deoxy-D-ribose-5-phosphate acetaldehyde-lyase (rxn00784), EC 4.1.2.4
   deoxyribose-5-phosphate <=> Acetaldehyde + Glyceraldehyde3-phosphate  (cytosol)

3. 2-dehydro-3-deoxy-D-gluconate-6-phosphate (rxn03884), EC 4.1.2.-, 4.1.2.14
   2-Keto-3-deoxy-6-phosphogluconate <=> Pyruvate + Glyceraldehyde3-phosphate  (cytosol)

4. Sedoheptulose-7-phosphate:D-glyceraldehyde-3-phosphate (rxn01200), EC 2.2.1.1
   Glyceraldehyde3-phosphate + Sedoheptulose7-phosphate <=> ribose-5-phosphate + D-Xylulose5-phosphate  (cytosol)

5. D-Ribose 1,5-phosphomutase (rxn00778), EC 5.4.2.2, 5.4.2.7
   Ribose 1-phosphate <=> ribose-5-phosphate  (cytosol)

6. ATP:D-ribose-5-phosphate pyrophosphotransferase (rxn00770), EC 2.7.6.1
   ATP + ribose-5-phosphate <=> AMP + PRPP  (cytosol)

7. ATP:D-ribose 5-phosphotransferase (rxn00772), EC 2.7.1.15
   ATP + D-Ribose <=> ADP + ribose-5-phosphate  (cytosol)

8. D-Ribose-5-phosphate ketol-isomerase (rxn00777), EC 5.3.1.6
   ribose-5-phosphate <=> D-Ribulose5-phosphate  (cytosol)

9. D-Ribulose-5-phosphate 3-epimerase (rxn01116), EC 5.1.3.1
   D-Ribulose5-phosphate <=> D-Xylulose5-phosphate  (cytosol)

10. Sedoheptulose-7-phosphate:D-glyceraldehyde-3-phosphate (rxn01333), EC 2.2.1.2
   Glyceraldehyde3-phosphate + Sedoheptulose7-phosphate <=> D-fructose-6-phosphate + D-Erythrose4-phosphate  (cytosol)

11. ATP:D-Gluconate 6-phosphotransferase (rxn01275), EC 2.7.1.12
   ATP + GLCN <=> ADP + 6-Phospho-D-gluconate  (cytosol)

12. 6-Phospho-D-gluconate:NADP+ 2-oxidoreductase (decarboxylating) (rxn01115), EC 1.1.1.351, 1.1.1.44
   NADP + 6-Phospho-D-gluconate => NADPH + CO2 + D-Ribulose5-phosphate  (cytosol)

13. 6-Phospho-D-glucono-1,5-lactone lactonohydrolase (rxn01476), EC 3.1.1.31
   H2O + 6-phospho-D-glucono-1-5-lactone <=> H+ + 6-Phospho-D-gluconate  (cytosol)

14. ATP:2-dehydro-3-deoxy-D-gluconate 6-phosphotransferase (rxn01123), EC 2.7.1.178, 2.7.1.45
   ATP + 2-keto-3-deoxygluconate <=> ADP + 2-Keto-3-deoxy-6-phosphogluconate  (cytosol)